Cysteine Metabolism in Escherichia coli str. K-12 substr. MG1655
Subsystem of tyr_ana (SBRG/MetPath), a genome-scale metabolic model of Escherichia coli str. K-12 substr. MG1655. It holds 13 reactions and 25 genes.

1. Alanyl aminopeptidase (cys-gly) (AMPTASECG), EC 3.4.11.1, 3.4.11.2, 3.4.11.23
   Cys-Gly + H2O → L-Cysteine + Glycine  (cytosol)
   Genes: pepD or pepN or pepA or pepB

2. Cysteine Desulfhydrase (CYSDS), EC 4.4.1.1, 4.4.1.28, 4.4.1.8
   L-Cysteine + H2O → Hydrogen sulfide + Ammonium + Pyruvate  (cytosol)
   Genes: tnaA or metC

3. Cysteine synthase (CYSS), EC 2.5.1.47, 2.5.1.65
   O-Acetyl-L-serine + Hydrogen sulfide → Acetate + L-Cysteine + H+  (cytosol)
   Genes: cysK or cysM

4. D-cysteine desulfhydrase (CYSDDS), EC 4.4.1.15
   D-Cysteine + H2O → Hydrogen sulfide + Ammonium + Pyruvate  (cytosol)
   Genes: dcyD

5. L-cysteine sulfinic acid desulfurase (CYSSADS), EC 4.1.1.12, 4.4.1.1
   3-Sulfino-L-alanine + 2 H+ → L-Alanine + Sulfur dioxide  (cytosol)
   Genes: csdA

6. 3-mercaptopyruvate sulfurtransferase (MCPST), EC 2.8.1.2
   Hydrogen cyanide + Mercaptopyruvate → H+ + Pyruvate + Thiocyanate  (cytosol)
   Genes: sseA

7. Sulfate adenyltransferase (SADT2), EC 2.7.7.4
   ATP + GTP + H2O + Sulfate → Adenosine 5'-phosphosulfate + GDP + Phosphate + Diphosphate  (cytosol)
   Genes: cysN and cysD

8. Adenylyl-sulfate kinase (ADSK), EC 2.7.1.25
   Adenosine 5'-phosphosulfate + ATP → ADP + H+ + 3'-Phosphoadenylyl sulfate  (cytosol)
   Genes: cysC

9. Phosphoadenylyl-sulfate reductase (thioredoxin) (PAPSR), EC 1.8.4.8
   3'-Phosphoadenylyl sulfate + Reduced thioredoxin → 2 H+ + Adenosine 3',5'-bisphosphate + Sulfite + Oxidized thioredoxin  (cytosol)
   Genes: (cysH and trxC) or (cysH and trxA)

10. 3',5'-bisphosphate nucleotidase (BPNT), EC 3.1.3.7, 3.1.3.97
   H2O + Adenosine 3',5'-bisphosphate → AMP + Phosphate  (cytosol)
   Genes: cysQ

11. Sulfite reductase (NADPH2) (SULRi)
   5 H+ + 3 NADPH + Sulfite → 3 H2O + Hydrogen sulfide + 3 NADP+  (cytosol)
   Genes: cysI and cysJ

12. Phosphoadenylyl-sulfate reductase (glutaredoxin) (PAPSR2), EC 1.8.4.8
   Glutaredoxin (reduced) + 3'-Phosphoadenylyl sulfate → Glutaredoxin (oxidized) + 2 H+ + Adenosine 3',5'-bisphosphate + Sulfite  (cytosol)
   Genes: (cysH and grxA) or (cysH and grxB) or (cysH and grxD) or (cysH and grxC)

13. Serine O-acetyltransferase (SERAT), EC 2.3.1.30
   Acetyl-CoA + L-Serine ⇌ O-Acetyl-L-serine + CoA  (cytosol)
   Genes: cysE

Genes: cysC, pepD, pepN, pepA, pepB, cysQ, dcyD, tnaA, metC, cysK, cysM, csdA, sseA, cysH, trxC, trxA, grxA, grxB, grxD, grxC, cysN, cysD, cysE, cysI, cysJ